One subsystem of Limosilactobacillus_vaginalis_MAG_01__testmultiplegenomes.RAST.fbamodel (TheMEMOLab/SalmonMicrobialGenomeAtlas_SMGA), a genome-scale metabolic model of Limosilactobacillus vaginalis: 16 reactions.
The model file names no subsystems; reactions are grouped by the subsystem or pathway that their identifiers have in BiGG, VMH, KEGG or MetaCyc, so a group may be only a fragment of its pathway.

1. CTP:3-deoxy-D-manno-octulosonate cytidylyltransferase, EC 2.7.7.38
   CTP + KDO -> H+ + CMP-KDO + PPi  (cytosol_0)
   Genes: unknown gene

2. CMP 3 deoxy D manno oct 2 ulosonate lipid IVA 3 deoxy D manno oct 2 ulosonate transferase, EC 2.4.99.12
   Lipid IV(A) + CMP-KDO -> KDO-lipid IV(A) + CMP + H+  (cytosol_0)
   Genes: unknown gene

3. CMP 3 deoxy D manno oct 2 ulosonate KDO lipid IVA 3 deoxy D manno oct 2 ulosonate transferase, EC 2.4.99.13
   CMP-KDO + KDO-lipid IV(A) -> H+ + CMP + kdo2-lipid iva  (cytosol_0)
   Genes: unknown gene

4. Endotoxin Synthesis (lauroyl transferase), EC 2.3.1.-, 2.3.1.241
   Dodecanoyl-ACP + kdo2-lipid iva -> Lauroyl-KDO2-lipid IV(A) + ACP  (cytosol_0)
   Genes: unknown gene

5. Endotoxin Synthesis (myristoyl transferase), EC 2.3.1.-
   Myristoyl-ACP + Lauroyl-KDO2-lipid IV(A) -> ACP + kdo2-lipid a  (cytosol_0)
   Genes: unknown gene

6. 3 Hydroxytetradecanoly acyl carrier protein UDP N acetyl glucosamine 3 O 3 hydroxytetradecanoyltransferase, EC 2.3.1.129
   UDP-N-acetylglucosamine + HMA + H+ -> ACP + UDP-3-O-(beta-hydroxymyristoyl)-N-acetylglucosamine  (cytosol_0)
   Genes: unknown gene

7. UDP 3 O 3R 3 hydroxymyristoyl N acetylglucosamine amidohydrolase, EC 3.5.1.108
   H2O + UDP-3-O-(beta-hydroxymyristoyl)-N-acetylglucosamine -> UDP-3-O-(beta-hydroxymyristoyl)-D-glucosamine + Acetate  (cytosol_0)
   Genes: unknown gene

8. 3R 3 hydroxymyristoyl acyl carrier protein UDP 3 O 3R 3 hydroxymyristoyl alpha D glucosamine N acetyltransferase, EC 2.3.1.191
   UDP-3-O-(beta-hydroxymyristoyl)-D-glucosamine + HMA -> ACP + UDP-2,3-bis(3-hydroxytetradecanoyl)glucosamine  (cytosol_0)
   Genes: unknown gene

9. UDP 2 3 bis3 hydroxytetradecanoylglucosamine 2 3 bis 3 hydroxytetradecanoyl alpha D glucosaminyl 1 phosphate 2 3 bis3 hydroxytetradecanoyl glucosaminyltransferase, EC 2.4.1.182
   UDP-2,3-bis(3-hydroxytetradecanoyl)glucosamine + Lipid X -> Lipid A disaccharide + UDP  (cytosol_0)
   Genes: unknown gene

10. ATP 2 3 2 3 tetrakis3 hydroxytetradecanoyl D glucosaminyl beta D 1 6 glucosaminyl alpha phosphate 4 O phosphotransferase, EC 2.7.1.130
   ATP + Lipid A disaccharide -> Lipid IV(A) + ADP + H+  (cytosol_0)
   Genes: unknown gene

11. UDP 2 3 bis3R 3 hydroxymyristoyl alpha D glucosamine 2 3 bis3R 3 hydroxymyristoyl beta D glucosaminyl 1 phosphate phosphohydrolase, EC 3.6.1.54
   H2O + UDP-2,3-bis(3-hydroxytetradecanoyl)glucosamine -> Lipid X + 2 H+ + UMP  (cytosol_0)
   Genes: unknown gene

12. D glycero beta D manno heptose 7 phosphate aldose ketose isomerase, EC 5.3.1.28
   Sedoheptulose7-phosphate -> D-Glycero-D-manno-heptose7-phosphate  (cytosol_0)
   Genes: unknown gene

13. ATP D glycero beta D manno heptose 7 phosphate 1 phosphotransferase, EC 2.7.1.167
   D-Glycero-D-manno-heptose7-phosphate + ATP -> D-Glycero-D-manno-heptose1-7-bisphosphate + H+ + ADP  (cytosol_0)
   Genes: unknown gene

14. D glycero beta D manno heptose 1 7 bisphosphate 7 phosphohydrolase, EC 3.1.3.82
   D-Glycero-D-manno-heptose1-7-bisphosphate + H2O -> D-Glycero-D-manno-heptose1-phosphate + Phosphate  (cytosol_0)
   Genes: unknown gene

15. ATP D glycero beta D manno heptose 1 phosphate adenylyltransferase, EC 2.7.7.70
   D-Glycero-D-manno-heptose1-phosphate + ATP -> PPi + ADP-D-glycero-D-manno-heptose  (cytosol_0)
   Genes: unknown gene

16. ADP-D-glycero-D-manno-heptose 6-epimerase, EC 5.1.3.20
   ADP-D-glycero-D-manno-heptose -> ADP-L-glycero-D-manno-heptose  (cytosol_0)
   Genes: unknown gene

Subsystem: Lipopolysaccharide biosynthesis